Citrate cycle (TCA cycle) in an organism or community that the file does not name
Subsystem of AAA028K15_SEED_model (celawson87/reverseEcology), a genome-scale metabolic model of an organism or community that the file does not name. It holds 3 reactions and 2 genes.
The model file names no subsystems; reactions are grouped by the subsystem or pathway that their identifiers have in BiGG, VMH, KEGG or MetaCyc, so a group may be only a fragment of its pathway.

- Isocitrate <-> cis-Aconitate + H2O in the cytosol_0. isocitrate hydro-lyase (EC 4.2.1.3), encoded by unknown gene and AAA028K15_AnnotatedGenome.CDS.801.
- Citrate <-> cis-Aconitate + H2O in the cytosol_0. citrate hydro-lyase (EC 4.2.1.3), encoded by unknown gene and AAA028K15_AnnotatedGenome.CDS.801.
- Oxaloacetate + H2O + Acetyl-CoA -> Citrate + H+ + CoA in the cytosol_0. Citrate oxaloacetate-lyase ((pro-3S)-CH2COO- -> acetyl-CoA) (EC 2.3.3.1), encoded by AAA028K15_AnnotatedGenome.CDS.782.

Genes: AAA028K15_AnnotatedGenome.CDS.801, AAA028K15_AnnotatedGenome.CDS.782